Cardiolipin Biosynthesis CL(15:1(9Z)/16:1(11Z)/16:1(11Z)/25:1(11Z)) (PW012346)

Organism: Saccharomyces cerevisiae S288C
Source: YMDB

Reactions of these enzymes among the pathway's metabolites
1. PA(15:1(9Z)/16:1(11Z)) + Hydrogen Ion + Cytidine triphosphate => Pyrophosphate + CDP-DG(15:1(9Z)/16:1(11Z)); enzyme: Phosphatidate cytidylyltransferase (CDS1), Phosphatidate cytidylyltransferase, mitochondrial (TAM41)
2. CDP-DG(15:1(9Z)/16:1(11Z)) + Glycerol 3-phosphate => PGP(15:1(9Z)/16:1(11Z)) + Hydrogen Ion + Cytidine monophosphate; enzyme: CDP-diacylglycerol--glycerol-3-phosphate 3-phosphatidyltransferase (PGS1)
3. PGP(15:1(9Z)/16:1(11Z)) + Water => Phosphate + PG(15:1(9Z)/16:1(11Z)); enzyme: Phosphatidylglycerophosphatase GEP4, mitochondrial (GEP4)
4. PG(15:1(9Z)/16:1(11Z)) + CDP-DG(16:1(11Z)/25:1(11Z)) => Cytidine monophosphate + Hydrogen Ion + CL(15:1(9Z)/16:1(11Z)/16:1(11Z)/25:1(11Z)); enzyme: Cardiolipin synthase (CRD1)
5. CL(15:1(9Z)/16:1(11Z)/16:1(11Z)/25:1(11Z)) => 1-MLCL(0:0/16:0/16:0/16:0); enzyme: Cld1p (N1P9W4)
6. 2-MLCL(16:0/16:0/16:0/0:0) => CL(15:1(9Z)/16:1(11Z)/16:1(11Z)/25:1(11Z)); enzyme: Taz1p (N1NWI7)

Proteins
Probable 1-acyl-sn-glycerol-3-phosphate acyltransferase (SLC1, YDL052C, P33333); Glycerol-3-phosphate O-acyltransferase 1 (GPT1, YBL011W, P32784); Glycerol-3-phosphate O-acyltransferase 2 (GPT2, YKR067W, P36148); Lysophospholipid acyltransferase (ALE1, YOR175C, Q08548); CDP-diacylglycerol--glycerol-3-phosphate 3-phosphatidyltransferase (PGS1, YCL004W, P25578); Phosphatidate cytidylyltransferase (CDS1, YBR029C, P38221); Cardiolipin synthase (CRD1, YDL142C, Q07560); Lipase 5 (TGL5, YOR081C, Q12043); Lipase 4 (TGL4, YKR089C, P36165); Phosphatidylglycerophosphatase GEP4, mitochondrial (GEP4, YHR100C, P38812); Taz1p (N1NWI7); Cld1p (N1P9W4); Mitochondrial distribution and morphology protein 35 (MDM35, YKL053C-A, O60200); Mitochondrial distribution and morphology protein 10 (MDM10, YAL010C, P18409); Maintenance of mitochondrial morphology protein 1 (MMM1, YLL006W, P41800); Mitochondrial distribution and morphology protein 34 (MDM34, YGL219C, P53083); Phosphatidate cytidylyltransferase, mitochondrial (TAM41, YGR046W, P53230); Protein UPS1, mitochondrial (UPS1, YLR193C, Q05776); Lysophosphatidic acid:oleoyl-CoA acyltransferase 1 (LOA1, YPR139C, Q06508); Mitochondrial distribution and morphology protein 12 (MDM12, YOL009C, Q92328)

Metabolites
Coenzyme A; Glycerol 3-phosphate; Pyrophosphate; LPA(16:0/0:0); Cytidine triphosphate; Palmityl-CoA; Dihydroxyacetone phosphate; Cytidine monophosphate; NADPH; NADP; hexadec-2-enoyl-CoA; palmitoyl-CoA; hydron; water; phosphate; PA(16:0/16:1(9Z)); CL(15:1(9Z)/16:1(11Z)/16:1(11Z)/25:1(11Z)); 1-MLCL(0:0/16:0/16:0/16:0); 2-MLCL(16:0/16:0/16:0/0:0); CDP-DG(15:1(9Z)/16:1(11Z)); CDP-DG(16:1(11Z)/25:1(11Z)); PA(15:1(9Z)/16:1(11Z)); PGP(15:1(9Z)/16:1(11Z)); PG(15:1(9Z)/16:1(11Z)); Glycerone phosphate